One subsystem of MAG4 (Sahak212/metabolic_models), a genome-scale metabolic model of an organism or community that the file does not name: 7 reactions and 6 genes.

reaction | equation | compartment | EC | gene rule | PMID
ATP:L-aspartate 4-phosphotransferase | ATP + L-Aspartate <=> ADP + 4-Phospho-L-aspartate | cytosol | 2.7.2.4 | contig_2_257674_258864 or contig_2_581236_582459 | -
L-Aspartate-4-semialdehyde:NADP+ oxidoreductase (phosphorylating) | Phosphate + NADP + L-Aspartate4-semialdehyde <=> H+ + NADPH + 4-Phospho-L-aspartate | cytosol | 1.2.1.11 | contig_2_580153_581148 | -
L-Homoserine:NAD+ oxidoreductase | H+ + NADH + L-Aspartate4-semialdehyde => NAD + L-Homoserine | cytosol | 1.1.1.3 | contig_2_255435_256643 | -
ATP:L-homoserine O-phosphotransferase | ATP + L-Homoserine => H+ + ADP + O-Phospho-L-homoserine | cytosol | 2.7.1.39 | contig_2_256702_257535 | -
O-phospho-L-homoserine phosphate-lyase (adding water;L-threonine-forming) | H2O + O-Phospho-L-homoserine <=> Phosphate + L-Threonine | cytosol | 4.2.3.1 | contig_4_1188137_1189456 | -
L-Homoserine:NADP+ oxidoreductase | H+ + NADPH + L-Aspartate4-semialdehyde => NADP + L-Homoserine | cytosol | 1.1.1.3 | contig_2_255435_256643 | -
O-Phospho-4-hydroxy-L-threonine phospho-lyase (adding water) | H2O + 4-(Phosphonooxy)-threonine <=> Phosphate + 4-Hydroxy-L-threonine | cytosol | 4.2.3.1 | contig_4_1188137_1189456 | -

Subsystem: THRBIOSYN-GS